One subsystem of Path2Models BMID000000142217, a genome-scale metabolic model of Bifidobacterium animalis subsp. animalis (strain ATCC 25527 / DSM 20104 / JCM 1190 / R101-8): 9 reactions and 5 genes.
The model assigns no subsystems; reactions are grouped by the KEGG pathway of their KEGG reaction, so a group may be only a fragment of its pathway. Arrows are two-way because the pipeline did not curate directions.

reaction | equation | compartment | EC | gene rule | PMID
ATP:pyridoxal 5'-phosphotransferase | H(+) + pyridoxamine 5'-phosphate(1-) + ADP <-> ATP + pyridoxaminium(1+) | intracellular | 2.7.1.35 | BANAN_05240 | -
pyridoxamine-5'-phosphate phosphohydrolase | H2O + pyridoxamine 5'-phosphate(1-) <-> pyridoxaminium(1+) + phosphate | intracellular | 3.1.3.74 | BANAN_05240 | -
ATP:pyridoxine 5'-phosphotransferase | H(+) + pyridoxine 5'-phosphate(2-) + ADP <-> ATP + pyridoxine | intracellular | 2.7.1.-, 2.7.1.35 | BANAN_05240 | -
pyridoxine-5'-phosphate phosphohydrolase | H2O + pyridoxine 5'-phosphate(2-) <-> pyridoxine + phosphate | intracellular | 3.1.3.74 | BANAN_05240 | -
O-Phospho-4-hydroxy-L-threonine phospho-lyase (adding water) | H2O + 4-(phosphonooxy)-L-threonine <-> 4-hydroxy-L-threonine + phosphate | intracellular | 4.2.3.1 | BANAN_03660 | -
O-Phospho-4-hydroxy-L-threonine:2-oxoglutarate aminotransferase | 2-oxoglutarate + 4-(phosphonooxy)-L-threonine <-> (R)-3-hydroxy-2-oxo-4-(phosphonatoooxy)butanoate + L-glutamate | intracellular | 2.6.1.52 | BANAN_02360 | -
Pyridoxal 5-phosphate synthase | H(+) + pyridoxal 5'-phosphate + 3 H2O + L-glutamate + phosphate <-> D-ribulose 5-phosphate(2-) + L-glutamine zwitterion + D-glyceraldehyde 3-phosphate | intracellular | 4.3.3.6 | BANAN_06795 or BANAN_06790 | -
ATP:pyridoxal 5'-phosphotransferase | H(+) + pyridoxal 5'-phosphate + ADP <-> ATP + pyridoxal | intracellular | 2.7.1.35 | BANAN_05240 | -
pyridoxal-5'-phosphate phosphohydrolase | pyridoxal + phosphate <-> pyridoxal 5'-phosphate + H2O | intracellular | 3.1.3.74 | BANAN_05240 | -

Genes: BANAN_06795, BANAN_06790, BANAN_05240, BANAN_03660, BANAN_02360

Subsystem: Vitamin B6 metabolism